matlab (sysbiolux/ISB705MetabolicNetworkModeling): genome-scale metabolic model of Homo sapiens
File matlab.mat in the GitHub repository sysbiolux/ISB705MetabolicNetworkModeling.

The model has 3599 reactions, 2192 metabolites and 1830 genes. Metabolites by compartment: cytosol 779, extracellular space 396, csf 395, mitochondrion 217, endoplasmic reticulum 115, lysosome 108, Golgi apparatus 98, peroxisome 63, nucleus 19, unstated 1, mitochondrial intermembrane space 1.

Subsystems (reactions, genes):
- Transport, extracellular: 1144, 230
- Reactions with no subsystem: 427, 5
- Exchange/demand reaction: 425, 2
- Transport, mitochondrial: 107, 43
- Bile acid synthesis: 89, 37
- Nucleotide interconversion: 71, 105
- Transport, endoplasmic reticular: 63, 5
- Fatty acid oxidation: 61, 65
- Miscellaneous: 57, 65
- Fatty acid synthesis: 56, 22
- Tyrosine metabolism: 47, 42
- Transport, peroxisomal: 47, 7
- Glycerophospholipid metabolism: 41, 69
- Sphingolipid metabolism: 40, 94
- Exchange and demand reactions: 37, 0
- Eicosanoid metabolism: 35, 23
- Transport, golgi apparatus: 34, 9
- Transport, lysosomal: 33, 24
- Chondroitin synthesis: 31, 41
- Valine, leucine, and isoleucine metabolism: 29, 28
- Glycolysis/gluconeogenesis: 29, 58
- Pentose phosphate pathway: 27, 19
- Heparan sulfate degradation: 27, 6
- Tryptophan metabolism: 23, 29
- Glycine, serine, alanine, and threonine metabolism: 22, 25
- Cholesterol metabolism: 22, 21
- Chondroitin sulfate degradation: 22, 10
- Methionine and cysteine metabolism: 20, 22
- Aminosugar metabolism: 20, 25
- Arginine and proline metabolism: 20, 23
- Citric acid cycle: 19, 25
- Steroid metabolism: 17, 21
- Urea cycle: 17, 15
- Purine catabolism: 15, 24
- Glycosphingolipid metabolism: 15, 24
- Ubiquinone synthesis: 14, 4
- Pyruvate metabolism: 14, 23
- Fructose and mannose metabolism: 14, 26
- Heme synthesis: 14, 8
- Folate metabolism: 14, 9
- Starch and sucrose metabolism: 14, 23
- Blood group synthesis: 13, 10
- Transport, nuclear: 13, 2
- Keratan sulfate degradation: 13, 8
- Inositol phosphate metabolism: 13, 55
- Glutathione metabolism: 12, 24
- NAD metabolism: 12, 21
- Keratan sulfate synthesis: 11, 20
- Vitamin A metabolism: 11, 11
- Biotin metabolism: 10, 2
- Alanine and aspartate metabolism: 10, 9
- Pyrimidine synthesis: 10, 6
- Histidine metabolism: 10, 19
- Glutamate metabolism: 9, 11
- Pyrimidine catabolism: 9, 16
- Phenylalanine metabolism: 9, 13
- Oxidative phosphorylation: 9, 99
- Tetrahydrobiopterin metabolism: 9, 5
- CoA synthesis: 9, 10
- Lysine metabolism: 8, 8
- Purine synthesis: 8, 5
- Exchange: 8, 0
- Taurine and hypotaurine metabolism: 7, 6
- N-glycan synthesis: 7, 4
- Arachidonic acid metabolism: 7, 2
- Triacylglycerol synthesis: 6, 17
- Galactose metabolism: 6, 10
- Propanoate metabolism: 6, 38
- N-glycan degradation: 6, 8
- O-glycan metabolism: 5, 21
- Hyaluronan metabolism: 5, 7
- Vitamin B6 metabolism: 5, 3
- Squalene and cholesterol synthesis: 5, 6
- Vitamin D metabolism: 4, 1
- Heme degradation: 4, 5
- ROS detoxification: 4, 3
- Beta-Alanine metabolism: 3, 4
- D-alanine metabolism: 3, 3
- CoA catabolism: 3, 7
- Thiamine metabolism: 3, 2
- Phosphatidylinositol phosphate metabolism: 3, 4
- Androgen and estrogen synthesis and metabolism: 3, 30
- Vitamin B2 metabolism: 3, 3
- Butanoate metabolism: 2, 8
- Vitamin C metabolism: 2, 2
- Nucleotide salvage pathway: 2, 2
- R group synthesis: 1, 0
- Glyoxylate and dicarboxylate metabolism: 1, 1
- Nucleotide sugar metabolism: 1, 1
- Leukotriene metabolism: 1, 3
- N-glycan metabolism: 1, 2
- Alkaloid synthesis: 1, 1

Biomass reaction Biomass maintenance reaction without replication precursors: 20.6508 Water [cytosol] + 0.38587 L-Glutamic acid [cytosol] + 20.7045 Adenosine triphosphate [cytosol] + 0.27942 L-Asparagine [cytosol] + 0.50563 L-Alanine [cytosol] + 0.046571 L-Cysteine [cytosol] + 0.326 L-Glutamine [cytosol] + 0.53889 Glycine [cytosol] + 0.39253 L-Serine [cytosol] + 0.31269 L-Threonine [cytosol] + 0.59211 L-Lysine [cytosol] + 0.35926 L-Arginine [cytosol] + 0.35261 L-Aspartic acid [cytosol] + 0.15302 L-Methionine [cytosol] + 0.023315 1-Phosphatidyl-1D-Myo-Inositol [cytosol] + 0.15446 Phosphatidylcholine [cytosol] + 0.055374 Phosphatidylethanolamine [cytosol] + 0.039036 Cytidine triphosphate [cytosol] + 0.020401 Cholesterol [cytosol] + 0.002914 Phosphatidylglycerol [cytosol] + 0.011658 Cardiolipin [cytosol] + 0.036117 Guanosine triphosphate [cytosol] + 0.12641 L-Histidine [cytosol] + 0.28608 L-Isoleucine [cytosol] + 0.54554 L-Leucine [cytosol] + 0.27519 Glucose 6-phosphate [cytosol] + 0.25947 L-Phenylalanine [cytosol] + 0.15967 L-Tyrosine [cytosol] + 0.41248 L-Proline [cytosol] + 0.005829 Phosphatidylserine [cytosol] + 0.017486 Sphingomyelin [cytosol] + 0.013306 L-Tryptophan [cytosol] + 0.053446 Uridine triphosphate [cytosol] + 0.35261 L-Valine [cytosol] => 20.6508 Hydrogen Ion [cytosol] + 20.6508 ADP [cytosol] + 20.6508 Phosphate [cytosol] + Glutathionyl-Leuc4 + Glutathionyl-Leuc4 + Glutathionyl-Leuc4